GCF_964063355.1_Latilactobacillus_curvatus_CIRM-BIA2781_protein_gapfilled_noO2_appliedMedium (Shinzen31/models_gapfilled): Glycerophospholipid metabolism
Organism: an organism or community that the file does not name
10 reactions and 5 genes.
The model file names no subsystems; reactions are grouped by the subsystem or pathway that their identifiers have in BiGG, VMH, KEGG or MetaCyc, so a group may be only a fragment of its pathway.

1. Phosphatidylglycerol cholinephosphohydrolase
   Phosphatidylglycerol + H2O <-> 1,2-Diacyl-sn-glycerol + H+ + Glycerol-3-phosphate  (cytosol)

2. sn-Glycerol-3-phosphate:NADP+ 2-oxidoreductase, EC 1.1.1.94
   NADP + Glycerol-3-phosphate <-> NADPH + H+ + Glycerone-phosphate  (cytosol)
   Genes: WP_004265961.1

3. sn-Glycerol-3-phosphate:(acceptor) 2-oxidoreductase, EC 1.1.5.3, 1.1.99.5
   FAD + H+ + Glycerol-3-phosphate <-> Glycerone-phosphate + FADH2  (cytosol)
   Genes: WP_148485121.1

4. sn-Glycerol-3-phosphate:NAD+ 2-oxidoreductase, EC 1.1.1.8, 1.1.1.94
   NAD + Glycerol-3-phosphate <-> NADH + H+ + Glycerone-phosphate  (cytosol)
   Genes: WP_004265961.1

5. CTP:sn-glycerol-3-phosphate cytidylyltransferase, EC 2.7.7.39
   CTP + Glycerol-3-phosphate -> CDPglycerol + PPi  (cytosol)
   Genes: WP_011375268.1

6. CTP:1,2-diacyl-sn-glycerol 3-phosphotransferase, EC 2.7.1.174
   CTP + 1,2-Diacyl-sn-glycerol <-> H+ + CDP + 1,2-diacyl-sn-glycerol 3-phosphate  (cytosol)
   Rhea 25951; MetaNetX MNXR113341

7. Phosphatidylethanolamine 2-acylhydrolase, EC 3.1.1.4
   H2O + Phosphatidylethanolamine <-> Carboxylic acid + H+ + L-2-Lysophosphatidylethanolamine  (cytosol)
   MetaNetX MNXR107290

8. phosphatidylethanolamine 2-acylhydrolase
   H2O + Phosphatidylethanolamine <-> H+ + L-2-Lysophosphatidylethanolamine + Fatty acid  (cytosol)

9. sn-Glycero-3-phosphoethanolamine glycerophosphohydrolase, EC 3.1.4.2, 3.1.4.46
   Glycerophosphoethanolamine + H2O -> Aminoethanol + H+ + Glycerol-3-phosphate  (cytosol)
   Genes: WP_367370217.1 or WP_367370163.1

10. sn-Glycero-3-phosphocholine glycerophosphohydrolase, EC 3.1.4.2, 3.1.4.46
   Glycerophosphocholine + H2O -> H+ + Glycerol-3-phosphate + Choline  (cytosol)
   Genes: WP_367370217.1 or WP_367370163.1

Genes: WP_004265961.1, WP_011375268.1, WP_148485121.1, WP_367370217.1, WP_367370163.1